AGORA2 Escherichia coli KTE81: Methionine and cysteine metabolism
Organism: Escherichia coli KTE81
29 reactions and 37 genes.

1. homoserine O-succinyltransferase, EC 2.3.1.46
   L-homoserine + Succinyl-CoA -> Coenzyme A + O-Succinyl-L-homoserine  (cytosol)
   Genes: 1182688.3.239.peg

2. O-succinylhomoserine lyase reversible, EC 4.2.99.9
   L-cysteine + O-Succinyl-L-homoserine <-> L-cystathionine + proton + Succinate  (cytosol)
   Genes: A1UY_RS20910 or WP_001295694.1

3. cystathionine b-lyase, EC 4.4.1.8
   L-cystathionine + Water -> L-homocysteine + Ammonium + Pyruvate  (cytosol)
   Genes: A1UY_RS04385

4. Adenosylhomocysteinase, EC 3.3.1.1
   S-Adenosyl-L-homocysteine + Water <-> Adenosine + L-homocysteine  (cytosol)
   Genes: WP_001565494.1 or WP_000891621.1

5. Cystathionine Beta-Synthase, EC 4.2.1.22
   L-homocysteine + L-serine -> L-cystathionine + Water  (cytosol)
   Genes: 1182688.3.3067_5.peg or 1182688.3.3074_7.peg

6. Methionine Synthase, EC 2.1.1.13
   5-Methyltetrahydrofolate + L-homocysteine -> proton + L-methionine + 5,6,7,8-Tetrahydrofolate  (cytosol)
   Genes: 1182688.3.245.peg

7. Methionine Adenosyltransferase, EC 2.5.1.6
   ATP + Water + L-methionine -> S-Adenosyl-L-methionine + hydrogenphosphate + Diphosphate  (cytosol)
   Genes: A1UY_RS04720

8. Methyltransferase, EC 2.1.1.-
   5 Methyltetrahydropteroyltri L glutamate + S-Adenosyl-L-homocysteine + proton <-> S-Adenosyl-L-methionine + Tetrahydropteroyltri L glutamate  (cytosol)
   Genes: WP_000153907.1 or A1UY_RS21430

9. S-adenosyl-L-methionine:(S)-coclaurine-N-methyltransferase
   S-Adenosyl-L-methionine + (S)-Coclaurine <-> S-Adenosyl-L-homocysteine + proton + (S)-N-Methylcoclaurine  (cytosol)
   Genes: WP_001286597.1 or A1UY_RS11555

10. S-adenosylhomocysteine nucleosidase reversible, EC 3.2.2.9
   S-Adenosyl-L-homocysteine + Water <-> Adenine + S-Ribosyl-L-homocysteine  (cytosol)
   Genes: A1UY_RS17770 and A1UY_RS17770

11. S-ribosylhomocysteine cleavage enzyme, EC 4.4.1.21
   S-Ribosyl-L-homocysteine -> 4,5-dihydroxy-2,3-pentanedione + L-homocysteine  (cytosol)
   Genes: A1UY_RS05965 or WP_001130211.1

12. 5 methyltetrahydropteroyltriglutamate homocysteine S methyltransferase, EC 2.1.1.14
   5 Methyltetrahydropteroyltri L glutamate + L-homocysteine -> L-methionine + Tetrahydropteroyltri L glutamate  (cytosol)
   Genes: 1182688.3.61_18.peg

13. methionine g lyase, EC 4.4.1.11
   Water + L-methionine -> 2-Oxobutanoate + Methanethiol + Ammonium  (cytosol)
   Genes: A1UY_RS09600

14. O-succinylhomoserine lyase (elimination), reversible, EC 4.2.99.9
   Water + O-Succinyl-L-homoserine <-> 2-Oxobutanoate + proton + Ammonium + Succinate  (cytosol)
   Genes: A1UY_RS20910 or WP_001295694.1

15. L-methionine methanethiol-lyase
   L-methionine <-> 2-Aminobut-2-enoate + Methanethiol  (cytosol)
   Genes: A1UY_RS09600

16. L-methionine-S-oxide reductase, reversible, EC 1.8.4.13, 1.8.4.14
   L-Methionine Sulfoxide + Reduced thioredoxin <-> Water + L-methionine + Oxidized thioredoxin  (cytosol)
   Genes: A1UY_RS19455

17. cysteine synthase (Thiosulfate), EC 2.5.1.47
   O-Acetyl-L-serine + Reduced thioredoxin + thiosulfate(2-) <-> Acetate + L-cysteine + proton + Sulfite + Oxidized thioredoxin  (cytosol)
   Genes: A1UY_RS07230

18. Cysteine Desulfhydrase, EC 4.4.1.1
   L-cysteine + Water -> Hydrogen sulfide + Ammonium + Pyruvate  (cytosol)
   Genes: A1UY_RS04385

19. cysteine synthase, EC 2.5.1.47
   O-Acetyl-L-serine + Hydrogen sulfide -> Acetate + L-cysteine + proton  (cytosol)
   Genes: 1182688.3.3067_5.peg or 1182688.3.3074_7.peg

20. O-Acetyl-L-homoserine succinate-lyase (adding cysteine), EC 2.5.1.48
   O-Acetyl-L-homoserine + L-cysteine -> Acetate + L-cystathionine + proton  (cytosol)
   Genes: 1182688.3.173.peg

21. 3-sulfolactate bisulfite-lyase
   3-Sulfolactate <-> proton + Pyruvate + Sulfite  (cytosol)
   Genes: A1UY_RS10920 or WP_001237796.1

22. 3-Mercaptopyruvate:Cyanide Sulfurtransferase, EC 2.8.1.2
   3-mercaptopyruvate + Sulfite -> Pyruvate + thiosulfate(2-)  (cytosol)
   Genes: WP_000951213.1 or A1UY_RS14945

23. S-adenosyl-L-methionine:S-adenosyl-L-methionine 3-amino-3-carboxypropyltransferase
   3 S-Adenosyl-L-methionine <-> 3 5-Methylthioadenosine + 4 proton + Nicotianamine  (cytosol)
   Genes: A1UY_RS07230

24. 3-Mercaptolactate:NAD+ Oxidoreductase, EC 1.1.1.27
   3-Mercaptolactate + Nicotinamide adenine dinucleotide <-> proton + 3-mercaptopyruvate + Nicotinamide adenine dinucleotide - reduced  (cytosol)
   Genes: A1UY_RS01495

25. 3-Mercaptopyruvate Sulfurtransferase, EC 2.8.1.2
   hydrogen cyanide + 3-mercaptopyruvate -> proton + Pyruvate + thiocyanate  (cytosol)
   Genes: WP_000951213.1 or A1UY_RS14945

26. RE3009C
   Phosphoadenosine phosphosulfate + Reduced thioredoxin -> 2 proton + adenosine 3,5-bismonophosphate(4-) + Sulfite + Oxidized thioredoxin  (cytosol)
   Genes: (unknown gene and A1UY_RS05625) or (WP_000213028.1 or WP_000526503.1)

27. Serine acetyltransferase (EC 2.3.1.30)
   Acetyl-CoA + L-serine -> O-Acetyl-L-serine + Coenzyme A  (cytosol)
   Genes: 1182688.3.1025_4.peg or 1182688.3.4287_1.peg

28. 2-keto-4-methylthiobutyrate transamination, EC 2.6.1.5, 2.6.1.57
   2-keto-4-methylthiobutyrate + L-glutamate -> 2-Oxoglutarate + L-methionine  (cytosol)
   Genes: A1UY_RS15740

29. L-Serine Ammonia-Lyase Ec:4.3.1.17
   L-serine -> Ammonium + Pyruvate  (cytosol)
   Genes: WP_000624298.1 or ((A1UY_RS03895 or A1UY_RS10110 or A1UY_RS05450) and (A1UY_RS03895 or A1UY_RS10110 or A1UY_RS05450))

Genes: WP_000153907.1, A1UY_RS21430, WP_001565494.1, WP_000891621.1, A1UY_RS17770, WP_001286597.1, A1UY_RS11555, A1UY_RS07230, A1UY_RS04385, 1182688.3.3067_5.peg, 1182688.3.3074_7.peg, WP_000951213.1, A1UY_RS14945, 1182688.3.239.peg, A1UY_RS01495, A1UY_RS04720, 1182688.3.173.peg, A1UY_RS09600, 1182688.3.245.peg, A1UY_RS19455, 1182688.3.61_18.peg, A1UY_RS05625, WP_000213028.1, WP_000526503.1, A1UY_RS05965, WP_001130211.1, 1182688.3.1025_4.peg, 1182688.3.4287_1.peg, A1UY_RS20910, WP_001295694.1, A1UY_RS10920, WP_001237796.1, A1UY_RS15740, WP_000624298.1, A1UY_RS03895, A1UY_RS10110, A1UY_RS05450